De Novo Triacylglycerol Biosynthesis TG(21:0/16:0/i-18:0) (SMP0105809, PW106850)

Organism: Rattus norvegicus
Category: Metabolic

Reactions:
1. NADH + Dihydroxyacetone phosphate + Hydrogen Ion => NAD + Glycerol 3-phosphate; catalyst: Glycerol-3-phosphate dehydrogenase [NAD(+)], cytoplasmic (Gpd1l)
2. Heneicosanoyl-CoA + Glycerol 3-phosphate => Coenzyme A + LPA(21:0/0:0); catalyst: Glycerol-3-phosphate acyltransferase 2, mitochondrial (Gpat2)
3. Transport: LPA(21:0/0:0) [Mitochondrial Outer Membrane] => LPA(21:0/0:0) [Endoplasmic Reticulum Membrane]
4. LPA(21:0/0:0) + Palmityl-CoA => Coenzyme A + PA(21:0/16:0); catalyst: 1-acylglycerol-3-phosphate O-acyltransferase 1
5. Water + PA(21:0/16:0) => DG(21:0/16:0/0:0) + Phosphate; catalyst: Lipin 2
6. DG(21:0/16:0/0:0) + Isooctadecanoyl-CoA => Coenzyme A + TG(21:0/16:0/i-18:0); catalyst: Diacylglycerol O-acyltransferase (Dgat1)

Linked pathways:
Glycolysis via Dihydroxyacetone phosphate

Proteins:
Glycerol-3-phosphate dehydrogenase [NAD(+)] (Gpd1l, D3ZAP9); Glycerol-3-phosphate acyltransferase 2, mitochondrial (Gpat2, D3ZI76); 1-acylglycerol-3-phosphate O-acyltransferase 1; Lipin 2; Diacylglycerol O-acyltransferase 1 (Dgat1, Q9ERM3)

Metabolites:
Coenzyme A; DG(21:0/16:0/0:0); Dihydroxyacetone phosphate; Glycerol 3-phosphate; Heneicosanoyl-CoA; Hydrogen Ion; Isooctadecanoyl-CoA; LPA(21:0/0:0); NAD; NADH; PA(21:0/16:0); Palmityl-CoA; Phosphate; TG(21:0/16:0/i-18:0); Water

Description:
A triglyceride (TG, triacylglycerol, TAG, or triacylglyceride) is an ester derived from glycerol and three fatty acids. Triglycerides are the main constituents of body fat in humans and other animals, as well as vegetable fat. They are also present in the blood to enable the bidirectional transference of adipose fat and blood glucose from the liver, and are a major component of human skin oils (Wikipedia). De novo biosynthesis of triglycerides is also known as the phosphatidic acid pathway, and it is mainly associated with the liver and adipose tissue. All membrane-localized enzymes are coloured dark green in the image. First, dihydroxyacetone phosphate (or glycerone phosphate) from glycolysis is used by the cytosolic enzyme glycerol-3-phosphate dehydrogenase [NAD(+)] to synthesize sn-glycerol 3-phosphate. Second, the mitochondrial outer membrane enzyme glycerol-3-phosphate acyltransferase esterifies an acyl-group to the sn-1 position of sn-glycerol 3-phosphate to form 1-acyl-sn-glycerol 3-phosphate (lysophosphatidic acid or LPA). The next three steps are localized to the endoplasmic reticulum membrane. The enzyme 1-acyl-sn-glycerol-3-phosphate acyltransferase converts LPA into phosphatidic acid (1,2-diacyl-sn-glycerol 3-phosphate) by esterifying an acyl-group to the sn-2 position of the glycerol backbone. Next, magnesium-dependent phosphatidate phosphatase catalyzes the conversion of phosphatidic acid into diacylglycerol. Last, the enzyme diacylglycerol O-acyltransferase synthesizes triacylglycerol from diacylglycerol and a fatty acyl-CoA.